Path2Models BMID000000140414: Folate biosynthesis
Organism: Clostridium cellulolyticum (strain ATCC 35319 / DSM 5812 / JCM 6584 / H10)
24 reactions and 16 genes.
The model assigns no subsystems; reactions are grouped by the KEGG pathway of their KEGG reaction, so a group may be only a fragment of its pathway. Arrows are two-way because the pipeline did not curate directions.

1. dihydrofolate:NAD+ oxidoreductase (MNXR14999_i), EC 1.5.1.3
   H(+) + NADH(2-) + folate <-> dihydrofolate(2-) + NAD(+)  (intracellular)
   Genes: Ccel_1310
   KEGG R02235

2. 5,6,7,8-tetrahydrofolate:NAD+ oxidoreductase (MNXR14705_i), EC 1.5.1.3
   H(+) + NADH(2-) + dihydrofolate(2-) <-> (6S)-5,6,7,8-tetrahydrofolate + NAD(+)  (intracellular)
   Genes: Ccel_1310
   KEGG R00936

3. 5,6,7,8-tetrahydrofolate:NAD+ oxidoreductase (MNXR14706_i), EC 1.5.1.3
   2 H(+) + 2 NADH(2-) + folate <-> (6S)-5,6,7,8-tetrahydrofolate + 2 NAD(+)  (intracellular)
   Genes: Ccel_1310
   KEGG R00937

4. 5,6,7,8-tetrahydrofolate:NADP+ oxidoreductase (MNXR1561_i), EC 1.5.1.3
   H(+) + dihydrofolate(2-) + NADPH <-> NADP(+) + (6S)-5,6,7,8-tetrahydrofolate  (intracellular)
   Genes: Ccel_1310 or MetaCyc_GJET_624_MONOMER
   KEGG R00939

5. dihydrofolate:NADP+ oxidoreductase (MNXR2269_i), EC 1.5.1.3
   H(+) + NADPH + folate <-> dihydrofolate(2-) + NADP(+)  (intracellular)
   Genes: Ccel_1310
   KEGG R02236

6. 7,8-dihydropteroate:L-glutamate ligase (ADP-forming) (MNXR32670_i), EC 6.3.2.12, 6.3.2.17
   H(+) + dihydrofolate(2-) + ADP + phosphate <-> ATP + L-glutamate + 7,8-dihydropteroate  (intracellular)
   Genes: Ccel_1447 or MetaCyc_GJET_1479_MONOMER
   KEGG R02237

7. 2-amino-4-hydroxy-6-hydroxymethyl-7,8-dihydropteridine-diphosphate:4-aminobenzoate 2-amino-4-hydroxydihydropteridine-6-methenyltransferase (MNXR55231_i), EC 2.5.1.15
   2-Amino-4-hydroxy-6-hydroxymethyl-7,8-dihydropteridine diphosphate + 4-aminobenzoate <-> diphosphate(3-) + 7,8-dihydropteroate  (intracellular)
   Genes: Ccel_1330 or MetaCyc_GJET_1356_MONOMER
   KEGG R03067

8. 2-amino-4-hydroxy-6-hydroxymethyl-7,8-dihydropteridine:4-aminobenzoate 2-amino-4-hydroxydihydropteridine-6-methenyltransferase (MNXR1587_i), EC 2.5.1.15
   H2O + 7,8-dihydropteroate <-> 4-aminobenzoate + 2-amino-6-(hydroxymethyl)-7,8-dihydropteridin-4-ol  (intracellular)
   Genes: Ccel_1330
   KEGG R03066

9. ATP:2-amino-4-hydroxy-6-hydroxymethyl-7,8-dihydropteridine 6'-pyrophosphotransferase (MNXR55638_i), EC 2.7.6.3
   H(+) + 2-Amino-4-hydroxy-6-hydroxymethyl-7,8-dihydropteridine diphosphate + AMP <-> ATP + 2-amino-6-(hydroxymethyl)-7,8-dihydropteridin-4-ol  (intracellular)
   Genes: Ccel_1332 or MetaCyc_GJET_1358_MONOMER
   KEGG R03503

10. 2-amino-4-hydroxy-6-(D-erythro-1,2,3-trihydroxypropyl)-7,8-dihydropteridine glycolaldehyde-lyase (MNXR1567_i), EC 4.1.2.25
   7,8-dihydroneopterin <-> glycolaldehyde + 2-amino-6-(hydroxymethyl)-7,8-dihydropteridin-4-ol  (intracellular)
   Genes: MetaCyc_GJET_1357_MONOMER
   KEGG R03504

11. 4-amino-4-deoxychorismate pyruvate-lyase (MNXR467_i), EC 4.1.3.38
   H(+) + pyruvate + 4-aminobenzoate <-> 4-amino-4-deoxychorismate(1-)  (intracellular)
   Genes: MetaCyc_GJET_1504_MONOMER
   KEGG R05553

12. chorismate:L-glutamine aminotransferase (MNXR30623_i), EC 2.6.1.85
   chorismate(2-) + L-glutamine zwitterion <-> 4-amino-4-deoxychorismate(1-) + L-glutamate  (intracellular)
   Genes: MetaCyc_GJET_1901_MONOMER or MetaCyc_GJET_3280_MONOMER
   KEGG R01716

13. Tetrahydrofolyl-[Glu](n):L-glutamate gamma-ligase (ADP-forming) (MNXR36005_i), EC 6.3.2.17
   Tetrahydrofolyl-[Glu](n) + ATP + L-glutamate <-> Tetrahydrofolyl-[Glu](n) + ADP + phosphate  (intracellular)
   Genes: Ccel_1447
   KEGG R04241

14. Tetrahydrofolate:L-glutamate gamma-ligase (ADP-forming) (MNXR55940_i), EC 6.3.2.17
   ATP + (6S)-5,6,7,8-tetrahydrofolate + L-glutamate <-> a tetrahydrofolate-glutamate + ADP + phosphate  (intracellular)
   Genes: Ccel_1447
   KEGG R00942

15. GTP 8,9-lyase (cyclic pyranopterin monophosphate-forming) (MNXR61132_i), EC 4.1.99.18
   H2O + GTP <-> diphosphate(3-) + cyclic pyranopterin monophosphate hydrate  (intracellular)
   Genes: Ccel_1603 or Ccel_1604
   KEGG R09394

16. R04638 (MNXR1717_i), EC 3.6.1.-, 3.6.1.n4
   H2O + 7,8-dihydroneopterin 3'-triphosphate(4-) <-> H(+) + diphosphate(3-) + 7,8-dihydroneopterin 3'-phosphate(2-)  (intracellular)
   KEGG R04638

17. R04621 (MNXR1716_i), EC 3.6.1.-
   phosphate + 7,8-dihydroneopterin <-> 7,8-dihydroneopterin 3'-phosphate(2-) + H2O  (intracellular)
   KEGG R04621

18. 5,6,7,8-tetrahydrofolate:NADP+ oxidoreductase (MNXR14707_i), EC 1.5.1.3
   2 H(+) + 2 NADPH + folate <-> 2 NADP(+) + (6S)-5,6,7,8-tetrahydrofolate  (intracellular)
   Genes: Ccel_1310
   KEGG R00940

19. 7-aminomethyl-7-carbaguanine:NADP+ oxidoreductase (MNXR8748_i), EC 1.7.1.13
   3 H(+) + 7-cyano-7-deazaguanine + 2 NADPH <-> 7-ammoniomethyl-7-deazaguanine + 2 NADP(+)  (intracellular)
   KEGG R07605

20. 2-Amino-4-hydroxy-6-(erythro-1,2,3-trihydroxypropyl) dihydropteridine triphosphate hydrolase (MNXR59688_i), EC 3.5.4.16
   H(+) + H2O + 7,8-dihydroneopterin 3'-triphosphate(4-) <-> 2,5-Diamino-6-(5'-triphosphoryl-3',4'-trihydroxy-2'-oxopentyl)- amino-4-oxopyrimidine  (intracellular)
   Genes: Ccel_1328
   KEGG R04639

21. 2,5-Diaminopyrimidine nucleoside triphosphate mutase (MNXR59765_i), EC 3.5.4.16
   H(+) + triaminopyrimidine triphosphate <-> 2,5-Diamino-6-(5'-triphosphoryl-3',4'-trihydroxy-2'-oxopentyl)- amino-4-oxopyrimidine  (intracellular)
   Genes: Ccel_1328
   KEGG R05048

22. GTP 8,9-hydrolase (MNXR59148_i), EC 3.5.4.16
   H(+) + H2O + GTP <-> Formamidopyrimidine nucleoside triphosphate  (intracellular)
   Genes: Ccel_1328
   KEGG R00428

23. formamidopyrimidine nucleoside triphosphate amidohydrolase (MNXR59764_i), EC 3.5.4.16
   H2O + Formamidopyrimidine nucleoside triphosphate <-> 2 H(+) + formate + triaminopyrimidine triphosphate  (intracellular)
   Genes: Ccel_1328
   KEGG R05046

24. 2-Amino-4-hydroxy-6-(erythro-1,2,3-trihydroxypropyl) dihydropteridine triphosphate phosphohydrolase (alkaline optimum) (MNXR603_i), EC 3.1.3.1
   3 H2O + 7,8-dihydroneopterin 3'-triphosphate(4-) <-> 2 H(+) + 3 phosphate + 7,8-dihydroneopterin  (intracellular)
   Genes: Ccel_0930
   KEGG R04620

Genes: Ccel_1310, MetaCyc_GJET_624_MONOMER, Ccel_1447, MetaCyc_GJET_1479_MONOMER, Ccel_1330, MetaCyc_GJET_1356_MONOMER, Ccel_1332, MetaCyc_GJET_1358_MONOMER, Ccel_1328, Ccel_0930, Ccel_1603, Ccel_1604, MetaCyc_GJET_1901_MONOMER, MetaCyc_GJET_3280_MONOMER, MetaCyc_GJET_1504_MONOMER, MetaCyc_GJET_1357_MONOMER